Phosphonate and phosphinate metabolism in Stenotrophomonas maltophilia JV3
Subsystem of Path2Models BMID000000141498, a genome-scale metabolic model of Stenotrophomonas maltophilia JV3. It holds 2 reactions and 2 genes.
The model assigns no subsystems; reactions are grouped by the KEGG pathway of their KEGG reaction, so a group may be only a fragment of its pathway. Arrows are two-way because the pipeline did not curate directions.

- H2O + hydrogen phosphonatoacetate(2-) <=> H(+) + acetate + phosphate in the intracellular. Phosphonoacetate phosphonohydrolase (EC 3.11.1.2), encoded by BurJV3_2968.
- H(+) + CoA + N-acetyl demethylphosphinothricin <=> acetyl-CoA(4-) + demethyl-phosphinothricin in the intracellular. acetyl-CoA:demethylphosphinothricin N-acetyltransferase (EC 2.3.1.-), encoded by BurJV3_1685.

Genes: BurJV3_2968, BurJV3_1685